AGORA2 Escherichia coli KTE187: Fructose and mannose metabolism
Organism: Escherichia coli KTE187
29 reactions and 63 genes.

1. alpha-D-mannosyl-3-phosphoglycerate phosphohydrolase
   2-(alpha-D-Mannosyl)-3-phosphoglycerate + H2O ⇌ H+ + 2(alpha-D-Mannosyl)-D-glycerate + phosphate  (cytosol)
   Genes: WP_001313671.1

2. D-Fructose 2-phosphate phosphatase
   beta-D-Fructose 2-phosphate + H2O ⇌ D-Fructose + H+ + phosphate  (cytosol)
   Genes: WP_001298457.1

3. Hexokinase (D-Fructose:ATP), EC 2.7.1.1, 2.7.1.4
   ATP + D-Fructose → ADP + D-Fructose 6-phosphate + H+  (cytosol)
   KEGG R00867; MetaNetX MNXR100614

4. ADP:D-fructose-6-phosphate 1-phosphotransferase
   ADP + D-Fructose 6-phosphate ⇌ AMP + D-Fructose 1,6-bisphosphate + H+  (cytosol)
   Genes: A13K_RS00960 or WP_001361088.1 or WP_000350263.1 or WP_000196712.1 or A13K_RS01590

5. mannitol-1-phosphate 5-dehydrogenase, EC 1.1.1.17
   D-Mannitol 1-phosphate + NAD+ ⇌ D-Fructose 6-phosphate + H+ + NADH  (cytosol)
   Genes: (A13K_RS25905 or A13K_RS25910 or WP_071525855.1 or A13K_RS02420 or WP_071593239.1 or WP_071526295.1 or WP_000645420.1) or (WP_000645420.1 or WP_071526295.1 or WP_071593239.1 or A13K_RS02420 or WP_071525855.1 or A13K_RS25910 or A13K_RS25905)
   MetaNetX MNXR83262

6. Mannose-6-Phosphate Isomerase, EC 5.3.1.8
   D-Mannose 6-phosphate ⇌ D-Fructose 6-phosphate  (cytosol)
   Genes: A13K_RS09785 or WP_001170643.1 or A13K_RS12570
   KEGG R01819; MetaNetX MNXR101382

7. sorbitol-6-phosphate dehydrogenase, EC 1.1.1.140
   NAD+ + D-Sorbitol 6-phosphate ⇌ D-Fructose 6-phosphate + H+ + NADH  (cytosol)
   Genes: (WP_001195410.1 or A13K_RS22185 or A13K_RS06985) or (WP_001195410.1 or A13K_RS22185 or A13K_RS06985)
   MetaNetX MNXR84172

8. Ketohexokinase, EC 2.7.1.3
   ATP + D-Fructose → ADP + D-Fructose 1-phosphate + H+  (cytosol)
   Genes: A13K_RS22445 or A13K_RS00040
   Rhea 18148; KEGG R00866; MetaNetX MNXR100936

9. D-Fructose 1-Phosphate D-Glyceraldehyde-3-Phosphate-Lyase, EC 4.1.2.13
   D-Fructose 1-phosphate ⇌ Dihydroxyacetone phosphate + D-Glyceraldehyde  (cytosol)
   Genes: A13K_RS05905 or WP_000440772.1
   Rhea 30854; KEGG R02568; MetaNetX MNXR99460

10. L-fuculose 1-phosphate aldolase, EC 4.1.2.17
   L-Fuculose 1-phosphate ⇌ Dihydroxyacetone phosphate + (S)-lactaldehyde  (cytosol)
   Genes: A13K_RS06525 or A13K_RS04745
   MetaNetX MNXR82812

11. Rhamnulose-1-phosphate aldolase, EC 4.1.2.19
   L-Rhamnulose 1-phosphate ⇌ Dihydroxyacetone phosphate + (S)-lactaldehyde  (cytosol)
   Genes: WP_001179742.1 or A13K_RS00640
   MetaNetX MNXR84117

12. Triokinase, EC 2.7.1.28
   ATP + D-Glyceraldehyde → ADP + Glyceraldehyde 3-phosphate + H+  (cytosol)
   Genes: A13K_RS18060 or WP_001304820.1
   KEGG R01059; MetaNetX MNXR104940

13. xylose isomerase, EC 5.3.1.5
   D-glucose ⇌ D-Fructose  (cytosol)
   Genes: (WP_001149592.1 or A13K_RS02565) or (WP_001532827.1 or A13K_RS22160)
   MetaNetX MNXR93649

14. ATP:erythritol 4-phosphotransferase
   ATP + Erythritol ⇌ ADP + D-Erythritol 4-phosphate  (cytosol)
   Genes: A13K_RS00320 or WP_000136799.1

15. Fructose-2, 6-Bisphosphate 2-Phosphatase, EC 3.1.3.46
   beta-D-fructofuranose 2,6-bisphosphate(4-) + H2O → D-Fructose 6-phosphate + phosphate  (cytosol)
   Genes: A13K_RS00235 or A13K_RS00225 or A13K_RS18205 or A13K_RS00240
   KEGG R02731; MetaNetX MNXR99466

16. L-fucose isomerase, EC 5.3.1.25
   L-fucose ⇌ L-fuculose  (cytosol)
   Genes: WP_000724179.1 or A13K_RS06515
   MetaNetX MNXR2192

17. L-fuculokinase, EC 2.7.1.51
   ATP + L-fuculose → ADP + L-Fuculose 1-phosphate + H+  (cytosol)
   Genes: (A13K_RS06510 or WP_000808349.1) or WP_001171672.1
   MetaNetX MNXR2193

18. Fucokinase, EC 2.7.1.52
   ATP + L-fucose → ADP + L-Fucose 1-phosphate + H+  (cytosol)
   Genes: A13K_RS09215 or WP_000091263.1
   MetaNetX MNXR99595

19. Hexokinase (D-Mannose:ATP), EC 2.7.1.1, 2.7.1.7
   ATP + D-Mannose → ADP + H+ + D-Mannose 6-phosphate  (cytosol)
   Rhea 11031; KEGG R01326; MetaNetX MNXR95795

20. Phosphomannomutase, EC 5.4.2.8
   D-Mannose 1-phosphate ⇌ D-Mannose 6-phosphate  (cytosol)
   Genes: A13K_RS09790
   Rhea 11143; KEGG R01818; MetaNetX MNXR101729

21. Mannose-1-Phosphate Guanylyltransferase (GDP), EC 2.7.7.22
   GDP + H+ + D-Mannose 1-phosphate → GDP-alpha-D-mannose(2-) + phosphate  (cytosol)
   Genes: A13K_RS09785 or A13K_RS09785
   Rhea 12908; KEGG R00883; MetaNetX MNXR101376

22. GDP-D-Mannose Dehydratase, EC 4.2.1.47
   GDP-alpha-D-mannose(2-) → GDP-4-dehydro-6-deoxy-alpha-D-mannose(2-) + H2O  (cytosol)
   Genes: A13K_RS09765 or WP_000048190.1
   Rhea 23823; KEGG R00888; MetaNetX MNXR100377

23. GDP-L-Fucose Synthase, EC 1.1.1.271
   GDP-4-dehydro-6-deoxy-alpha-D-mannose(2-) + H+ + NADPH → GDP-L-fucose(2-) + NADP+  (cytosol)
   Genes: A13K_RS09770
   Rhea 18888; KEGG R05692; MetaNetX MNXR100108

24. Alpha-galactosidase (EC 3.2.1.22)
   H2O + mannotriose (beta-1,4) ⇌ D-Galactose + Melibiose  (cytosol)
   Genes: A13K_RS21580
   MetaNetX MNXR79744

25. mannitol 1 phosphatase
   H2O + D-Mannitol 1-phosphate → D-Mannitol + phosphate  (cytosol)
   Genes: A13K_RS16070
   MetaNetX MNXR33003

26. L-rhamnose isomerase, EC 5.3.1.14
   L-Rhamnose ⇌ L-Rhamnulose  (cytosol)
   Genes: (WP_001305053.1 or A13K_RS00635) or (WP_001305053.1 or A13K_RS00635)
   MetaNetX MNXR4630

27. rhamnulokinase, EC 2.7.1.5
   ATP + L-Rhamnulose → ADP + H+ + L-Rhamnulose 1-phosphate  (cytosol)
   Genes: A13K_RS00630 or WP_000144110.1
   MetaNetX MNXR4631

28. salicylaldehyde:NAD+ oxidoreductase
   H2O + NAD+ + Salicylaldehyde ⇌ 2 H+ + NADH + Salicylic acid, o-Hydroxybenzoic acid  (cytosol)
   Genes: A13K_RS03250 or WP_000799949.1 or WP_001289179.1

29. L-sorbose 1-phosphate reductase, EC 1.1.1.-
   NADPH + L-Sorbose 1-phosphate ⇌ NADP+ + D-Sorbitol 6-phosphate  (cytosol)
   Genes: WP_000853191.1 or WP_001532824.1 or A13K_RS22210
   MetaNetX MNXR59462